iRC1080-Chapman2 (AaronGao95/MNA): Butanoate metabolism
Organism: an organism or community that the file does not name
19 reactions and 12 genes.

1. 2-Acetolactate pyruvate-lyase (carboxylating), chloroplast (APLh), EC 2.2.1.6
   2-(alpha-Hydroxyethyl)thiamine diphosphate + Pyruvate → (S)-2-Acetolactate + Thiamine diphosphate  (chloroplast)
   Genes: CRv4_Au5.s23.g9893.t1 and CRv4_Au5.s29.g10106.t1

2. 2-Acetolactate pyruvate-lyase (carboxylating), mitochondria (APLm), EC 2.2.1.6
   2-(alpha-Hydroxyethyl)thiamine diphosphate + Pyruvate → (S)-2-Acetolactate + Thiamine diphosphate  (mitochondria)
   Genes: CRv4_Au5.s23.g9893.t1 and CRv4_Au5.s29.g10106.t1

3. butanal:NAD+ oxidoreductase (CoA-acylating) (BNOR)
   Butanal + CoA + NAD+ → Butanoyl-CoA + H+ + NADH  (cytosol)
   Genes: CRv4_Au5.s20.g8212.t1

4. butanoyl-CoA:acetate CoA transferase (BCACT)
   Acetate + Butanoyl-CoA ⇌ Acetyl-CoA + Butyrate (n-C4:0)  (cytosol)

5. butanoyl-CoA:(acceptor) 2,3-oxidoreductase (BCOR)
   Butanoyl-CoA + NAD+ ⇌ Crotonoyl-CoA + H+ + NADH  (cytosol)
   Genes: CRv4_Au5.s6.g13324.t1

6. 3-Hydroxybutanoyl-CoA hydro-lyase (HBCHL)
   (S)-3-Hydroxybutanoyl-CoA ⇌ Crotonoyl-CoA + H2O  (cytosol)
   Genes: CRv4_Au5.s16.g6952.t1 or CRv4_Au5.s2.g8635.t1

7. (3R)-3-Hydroxybutanoyl-CoA hydro-lyase (HBCHLR), EC 4.2.1.55
   (R)-3-Hydroxybutanoyl-CoA ⇌ Crotonoyl-CoA + H2O  (cytosol)
   Genes: CRv4_Au5.s2.g8635.t1

8. butanal:NAD+ oxidoreductase (CoA-acylating), chloroplast (BNORh), EC 1.2.1.10, 1.2.1.57, 1.2.1.87
   Butanal + CoA + NAD+ → Butanoyl-CoA + H+ + NADH  (chloroplast)
   Genes: CRv4_Au5.s20.g8212.t1

9. butanol synthase (BTS), EC 1.1.1, 1.1.1.-
   Butanal + H+ + NADH → 1-Butanol + NAD+  (cytosol)
   Genes: CRv4_Au5.s2.g9503.t1

10. butanol synthase (NADPH) (BTS(nadph))
   Butanal + H+ + NADPH → 1-Butanol + NADP+  (cytosol)
   Genes: CRv4_Au5.s2.g9503.t1

11. 3-Hydroxybutanoate:NAD+ oxidoreductase, mitochondria (HBNOm)
   (R)-3-Hydroxybutanoate + NAD+ ⇌ Acetoacetate + H+ + NADH  (mitochondria)
   Genes: CRv4_Au5.s7.g14479.t1

12. 3-Hydroxybutanoate:NAD+ oxidoreductase, glyoxysome (HBNOx), EC 1.1.1.30
   (R)-3-Hydroxybutanoate + NAD+ ⇌ Acetoacetate + H+ + NADH  (glyoxysome)
   Genes: CRv4_Au5.s7.g14479.t1

13. succinate-semialdehyde:NAD+ oxidoreductase, chloroplast (SSNOh), EC 1.2.1.16, 1.2.1.24
   H2O + NAD+ + Succinic semialdehyde → 2 H+ + NADH + Succinate  (chloroplast)
   Genes: CRv4_Au5.s8.g15095.t1

14. succinate-semialdehyde:NAD+ oxidoreductase, mitochondria (SSNOm)
   H2O + NAD+ + Succinic semialdehyde → 2 H+ + NADH + Succinate  (mitochondria)
   Genes: CRv4_Au5.s8.g15095.t1

15. 3-Hydroxybutanoyl-CoA hydro-lyase, mitochondria (HBCHLm)
   (S)-3-Hydroxybutanoyl-CoA ⇌ Crotonoyl-CoA + H2O  (mitochondria)
   Genes: CRv4_Au5.s10.g896.t1 or CRv4_Au5.s16.g6952.t1 or CRv4_Au5.s3.g10962.t1

16. 3-Hydroxybutanoyl-CoA:NAD+ oxidoreductase (HBCO)
   (S)-3-Hydroxybutanoyl-CoA + NAD+ → Acetoacetyl-CoA + H+ + NADH  (cytosol)
   Genes: CRv4_Au5.s16.g6952.t1

17. 3-Hydroxybutanoyl-CoA:NADP+ oxidoreductase (HBCO(nadp))
   Acetoacetyl-CoA + H+ + NADPH ⇌ (S)-3-Hydroxybutanoyl-CoA + NADP+  (cytosol)
   Genes: CRv4_Au5.s12.g3750.t1

18. 3-Hydroxybutanoyl-CoA:NADP+ oxidoreductase, mitochondria (HBCO(nadp)m)
   Acetoacetyl-CoA + H+ + NADPH ⇌ (S)-3-Hydroxybutanoyl-CoA + NADP+  (mitochondria)
   Genes: CRv4_Au5.s12.g3750.t1

19. 3-Hydroxybutanoyl-CoA:NAD+ oxidoreductase, mitochondria (HBCOm)
   (S)-3-Hydroxybutanoyl-CoA + NAD+ → Acetoacetyl-CoA + H+ + NADH  (mitochondria)
   Genes: CRv4_Au5.s16.g6952.t1 or CRv4_Au5.s3.g10962.t1

Genes: CRv4_Au5.s23.g9893.t1, CRv4_Au5.s29.g10106.t1, CRv4_Au5.s6.g13324.t1, CRv4_Au5.s20.g8212.t1, CRv4_Au5.s2.g9503.t1, CRv4_Au5.s16.g6952.t1, CRv4_Au5.s2.g8635.t1, CRv4_Au5.s10.g896.t1, CRv4_Au5.s3.g10962.t1, CRv4_Au5.s12.g3750.t1, CRv4_Au5.s7.g14479.t1, CRv4_Au5.s8.g15095.t1